Lactobacillus rhamnosus strain IBL027 (Tjmoutinho/Lactobacillus): Atrazine degradation
Organism: Lacticaseibacillus rhamnosus
4 reactions and 2 genes.
The model file names no subsystems; reactions are grouped by the subsystem or pathway that their identifiers have in BiGG, VMH, KEGG or MetaCyc, so a group may be only a fragment of its pathway.

1. rxn04779, EC 3.5.4.-
   H2O + H+ + Cyromazine ⇌ NH3 + N-Cyclopropylammeline  (cytosol)
   Genes: 47715_._314_._peg_._722

2. rxn04780, EC 3.5.4.-
   H2O + H+ + N-Cyclopropylammeline ⇌ NH3 + N-Cyclopropylammelide  (cytosol)
   Genes: 47715_._314_._peg_._722

3. rxn04781, EC 3.5.4.-
   H2O + H+ + N-Cyclopropylammelide ⇌ Cyanuric acid + Cyclopropylamine  (cytosol)
   Genes: 47715_._314_._peg_._722

4. biuret amidohydrolase, EC 3.5.1.84
   H2O + Biuret ⇌ NH3 + Allophanate  (cytosol)
   Genes: 47715_._314_._peg_._1910